A KEGG organism pathway
Organism: Hymenobacter sp. DG25A (Prokaryotes > Bacteria > Bacteroidota > Hymenobacter)
Derived from the reference map by orthology, which does not show that the pathway is active here.

Genes:
  AM218_03195: 16S ribosomal RNA [K01977]
  AM218_12015: 16S ribosomal RNA [K01977]
  AM218_03210: 23S ribosomal RNA [K01980]
  AM218_12000: 23S ribosomal RNA [K01980]
  AM218_03215: 5S ribosomal RNA [K01985]
  AM218_11995: 5S ribosomal RNA [K01985]
  AM218_01270: 30S ribosomal protein S2 [K02967]
  AM218_00910: 30S ribosomal protein S3 [K02982]
  AM218_01005: 30S ribosomal protein S4 [K02986]
  AM218_00965: 30S ribosomal protein S5 [K02988]
  AM218_02565: 30S ribosomal protein S6 [K02990]
  AM218_00860: 30S ribosomal protein S7 [K02992]
  AM218_00950: 30S ribosomal protein S8 [K02994]
  AM218_01275: 30S ribosomal protein S9 [K02996]
  AM218_00870: 30S ribosomal protein S10 [K02946]
  AM218_01000: 30S ribosomal protein S11 [K02948]
  AM218_00855: 30S ribosomal protein S12 [K02950]
  AM218_00995: 30S ribosomal protein S13 [K02952]
  AM218_00945: 30S ribosomal protein S14 [K02954]
  AM218_06430: 30S ribosomal protein S15 [K02956]
  AM218_02070: 30S ribosomal protein S16 [K02959]
  AM218_00925: 30S ribosomal protein S17 [K02961]
  AM218_02560: 30S ribosomal protein S18 [K02963]
  AM218_00900: 30S ribosomal protein S19 [K02965]
  AM218_10685: 30S ribosomal protein S20 [K02968]
  AM218_00515: 30S ribosomal protein S21 [K02970]
  AM218_00820: 50S ribosomal protein L1 [K02863]
  rplB (AM218_00895): 50S ribosomal protein L2 [K02886]
  AM218_00880: 50S ribosomal protein L3 [K02906]
  AM218_00885: 50S ribosomal protein L4 [K02926]
  AM218_00940: 50S ribosomal protein L5 [K02931]
  AM218_00955: 50S ribosomal protein L6 [K02933]
  AM218_02555: 50S ribosomal protein L9 [K02939]
  AM218_00825: 50S ribosomal protein L10 [K02864]
  AM218_00815: 50S ribosomal protein L11 [K02867]
  AM218_00830: 50S ribosomal protein L7/L12 [K02935]
  AM218_01280: 50S ribosomal protein L13 [K02871]
  AM218_00930: 50S ribosomal protein L14 [K02874]
  AM218_00975: 50S ribosomal protein L15 [K02876]
  AM218_00915: 50S ribosomal protein L16 [K02878]
  AM218_01015: 50S ribosomal protein L17 [K02879]
  AM218_00960: 50S ribosomal protein L18 [K02881]
  AM218_02055: 50S ribosomal protein L19 [K02884]
  AM218_06455: 50S ribosomal protein L20 [K02887]
  AM218_14930: 50S ribosomal protein L21 [K02888]
  AM218_00905: 50S ribosomal protein L22 [K02890]
  AM218_00890: 50S ribosomal protein L23 [K02892]
  AM218_00935: 50S ribosomal protein L24 [K02895]
  AM218_10775: 50S ribosomal protein L25 [K02897]
  AM218_14935: 50S ribosomal protein L27 [K02899]
  AM218_15385: 50S ribosomal protein L28 [K02902]
  AM218_00920: 50S ribosomal protein L29 [K02904]
  AM218_01545: 50S ribosomal protein L31 type B [K02909]
  AM218_05205: 50S ribosomal protein L32 [K02911]
  AM218_15400: 50S ribosomal protein L33 [K02913]
  AM218_12055: 50S ribosomal protein L34 [K02914]
  AM218_06460: 50S ribosomal protein L35 [K02916]

This pathway is Ribosome - Hymenobacter sp. DG25A.
KEGG pathway hye03010
Class: Genetic Information Processing > Translation
